One subsystem of Path2Models BMID000000141784, a genome-scale metabolic model of Legionella pneumophila subsp. pneumophila ATCC 43290: 6 reactions and 6 genes.
The model assigns no subsystems; reactions are grouped by the KEGG pathway of their KEGG reaction, so a group may be only a fragment of its pathway. Arrows are two-way because the pipeline did not curate directions.

- beta-D-fructofuranose 6-phosphate(2-) <=> alpha-D-glucose 6-phosphate(2-) in the intracellular. alpha-D-Glucose 6-phosphate ketol-isomerase (EC 5.3.1.9), encoded by lp12_0773. KEGG R02740.
- alpha-D-glucose 6-phosphate(2-) <=> alpha-D-glucose 1-phosphate(2-) in the intracellular. alpha-D-Glucose 1-phosphate 1,6-phosphomutase (EC 5.4.2.10, 5.4.2.2, 5.4.2.5, 5.4.2.6, 5.4.2.8), encoded by lp12_2478. KEGG R00959.
- H(+) + alpha-D-glucose 6-phosphate(2-) + ADP <=> ATP + alpha-D-glucose in the intracellular. ATP:alpha-D-glucose 6-phosphotransferase (EC 2.7.1.1, 2.7.1.2), encoded by lp12_0422. KEGG R01786.
- starch + H2O <=> starch + alpha-D-glucose in the intracellular. 1,4-alpha-D-Glucan glucohydrolase (EC 3.2.1.10, 3.2.1.3), encoded by lp12_0425. KEGG R01790, R01791.
- starch <=> starch + H2O in the intracellular. 1,4-alpha-D-Glucan glucanohydrolase (EC 3.2.1.1), encoded by lp12_1607 or lp12_1609. KEGG R02108, R06209.
- H2O + alpha-D-glucose 6-phosphate(2-) <=> phosphate + alpha-D-glucose in the intracellular. alpha-D-Glucose 6-phosphate phosphohydrolase (EC 3.1.3.9), encoded by lp12_0422. KEGG R01788.

Subsystem: Starch and sucrose metabolism